Peptidoglycan biosynthesis in Corynebacterium kutscheri
Subsystem of KBase model GCF_000980835.1, a genome-scale metabolic model of Corynebacterium kutscheri. It holds 7 reactions and 5 genes.
The model file names no subsystems; reactions are grouped by the subsystem or pathway that their identifiers have in BiGG, VMH, KEGG or MetaCyc, so a group may be only a fragment of its pathway.

reaction | equation | compartment | EC | gene rule | PMID
rxn03901_c0: Undecaprenyl-diphosphate phosphohydrolase | H2O + Bactoprenyl diphosphate → Phosphate + 2 H+ + Undecaprenylphosphate | cytosol | 3.6.1.27 | UL82_RS05125 | -
rxn03903_c0: UDPMurAc(oyl-L-Ala-D-gamma-Glu-L-Lys-D-Ala-D-Ala):undecaprenyl-phosphate phospho-N-acetylmuramoyl-pentapeptide-transferase | Undecaprenylphosphate + UDPMurAc(oyl-L-Ala-D-gamma-Glu-L-Lys-D-Ala-D-Ala) ⇌ UMP + MurAc(oyl-L-Ala-D-gamma-Glu-L-Lys-D-Ala-D-Ala)-diphospho- undecaprenol | cytosol | 2.7.8.13 | UL82_RS06830 | -
rxn03904_c0: UDP-N-acetylmuramoyl-L-alanyl-gamma-D-glutamyl-meso-2,6-diaminopimeloyl-D-alanyl-D-alanine:undecaprenyl-phosphate phospho-N-acetylmuramoyl-pentapeptide-transferase | Undecaprenylphosphate + UDP-N-acetylmuramoyl-L-alanyl-D-glutamyl-6-carboxy-L-lysyl-D-alanyl- D-alanine ⇌ UMP + Undecaprenyl-diphospho-N-acetylmuramoyl-L-alanyl-D-glutamyl-meso-2-6-diaminopimeloyl-D-alanyl-D-alanine | cytosol | 2.7.8.13 | UL82_RS06830 | -
rxn03408_c0: UDP-N-acetyl-D-glucosamine:undecaprenyl-diphospho-N-acetylmuramoyl-L-alanyl-gamma-D-glutamyl-meso-2,6-diaminopimeloyl-D-alanyl-D-alanine 4-beta-N-acetylglucosaminlytransferase | UDP-N-acetylglucosamine + Undecaprenyl-diphospho-N-acetylmuramoyl-L-alanyl-D-glutamyl-meso-2-6-diaminopimeloyl-D-alanyl-D-alanine ⇌ UDP + Undecaprenyl-diphospho-N-acetylmuramoyl--N-acetylglucosamine-L-ala-D-glu-meso-2-6-diaminopimeloyl-D-ala-D-ala | cytosol | 2.4.1.227 | UL82_RS06815 | -
rxn03409_c0: Undecaprenyl-diphospho-N-acetylmuramoyl-(N-acetylglucosamine)- | ATP + NH3 + Undecaprenyl-diphospho-N-acetylmuramoyl--N-acetylglucosamine-L-ala-D-glu-meso-2-6-diaminopimeloyl-D-ala-D-ala → ADP + Phosphate + H+ + Undecaprenyl-diphospho-N-acetylmuramoyl-(N-acetylglucosamine)-L-alanyl-D-glutaminyl-meso-2,6-diaminopimeloyl-D-alanyl-D-alanine | cytosol | 6.3.1.2 | UL82_RS03800 and UL82_RS07095 | -
rxn03933_c0: UDP-N-acetyl-D-glucosamine:N-acetyl-alpha-D-muramyl(oyl-L-Ala-gamma-D-Glu-L-Lys-D-Ala-D-Ala)-diphosphoundecaprenol 4-beta-N-acetylglucosaminlytransferase | UDP-N-acetylglucosamine + MurAc(oyl-L-Ala-D-gamma-Glu-L-Lys-D-Ala-D-Ala)-diphospho- undecaprenol ⇌ UDP + Undecaprenyl-diphospho-N-acetylmuramoyl-(N-acetylglucosamine)-L-alanyl-gamma-D-glutamyl-L-lysyl-D-alanyl-D-alanine | cytosol | 2.4.1.227 | UL82_RS06815 | -
rxn03407_c0: Undecaprenyl-diphospho-N-acetylmuramoyl-(N-acetylglucosamine)-L-alanyl-gamma-D-glutamyl-L-lysyl-D-alanyl-D-alanine:ammonia ligase (ADP-forming) | ATP + NH3 + Undecaprenyl-diphospho-N-acetylmuramoyl-(N-acetylglucosamine)-L-alanyl-gamma-D-glutamyl-L-lysyl-D-alanyl-D-alanine → ADP + Phosphate + H+ + Undecaprenyl-diphospho-N-acetylmuramoyl-(N-acetylglucosamine)-L-alanyl-D-isoglutaminyl-L-lysyl-D-alanyl-D-alanine | cytosol | 6.3.5.- | UL82_RS03800 and UL82_RS07095 | -